Ascorbate and aldarate metabolism in Salmonella enterica subsp enterica serovar Typhimurium str U288
Subsystem of AGORA2 Salmonella enterica subsp enterica serovar Typhimurium str U288, a genome-scale metabolic model of Salmonella enterica subsp enterica serovar Typhimurium str U288, version 2.01. It holds 9 reactions and 16 genes.

- 2-Dehydro-3-deoxy-L-pentonate -> 2,5-Dioxopentanoate + Water in the cytosol. 2-Dehydro-3-deoxy-L-arabinonate hydro-lyase (EC 4.2.1.43), encoded by WP_000048160.1 or STU288_RS07035.
- L-ascorbate-6-phosphate + Water -> 3-keto-L-gulonate-6-phosphate + proton in the cytosol. L-ascorbate 6-phosphate lactonase (EC 3.1.1.-), encoded by STU288_RS22340.
- D-Galactarate -> 5-Dehydro-4-deoxy-D-glucarate + Water in the cytosol. galactarate dehydratase (EC 4.2.1.42), encoded by (STU288_RS16645 or WP_000739136.1) or (STU288_RS06975 or WP_000697840.1 or WP_000822145.1 or STU288_RS20010).
- 5-Dehydro-4-deoxy-D-glucarate + proton -> 2,5-Dioxopentanoate + Carbon dioxide + Water in the cytosol. 5-Dehydro-4-deoxy-D-glucarate hydro-lyase (decarboxylating), irreversible, encoded by WP_000565905.1.
- 5-Dehydro-4-deoxy-D-glucarate -> 2-Hydroxy-3-oxopropanoate + Pyruvate in the cytosol. 5-dehydro-4-deoxyglucarate aldolase (EC 4.1.2.20), encoded by STU288_RS16640.
- 2-Hydroxy-3-oxopropanoate + Pyruvate <-> 2-Dehydro-3-deoxy-D-glucarate in the cytosol. 2-dehydro-3-deoxyglucarate aldolase (EC 4.1.2.20), encoded by STU288_RS16640.
- D-glucarate(2-) -> 5-Dehydro-4-deoxy-D-glucarate + Water in the cytosol. glucarate dehydratase (EC 4.2.1.40), encoded by (WP_000107113.1 or STU288_RS15170 or WP_015690791.1) or WP_000282953.1.
- D-glucarate(2-) -> 2-Dehydro-3-deoxy-D-glucarate + Water in the cytosol. D-glucarate hydro-lyase (EC 4.2.1.40), encoded by (WP_000107113.1 or STU288_RS15170 or WP_015690791.1) or WP_000282953.1.
- L-gulono-1,4-lactone + Water <-> L-gulonate + proton in the cytosol. L-Gulono-1,4-lactone lactonohydrolase, encoded by WP_000560527.1.